A KEGG organism pathway
Organism: Streptomyces sp. 4F (Prokaryotes > Bacteria > Actinomycetota > Streptomyces)
Genes are placed on KEGG's reference pathway by orthology. The organism may not use every step.

[Reaction sequence 1]
(1) L-Aspartate => 4-Phospho-L-aspartate. ATP + L-Aspartate <=> ADP + 4-Phospho-L-aspartate (R00480, EC 2.7.2.4). Catalysed by aspartate kinase: ASR50_15350.
(2) 4-Phospho-L-aspartate => L-Aspartate 4-semialdehyde. L-Aspartate 4-semialdehyde + Orthophosphate + NADP+ <=> 4-Phospho-L-aspartate + NADPH + H+ (R02291, EC 1.2.1.11). Catalysed by aspartate-semialdehyde dehydrogenase: ASR50_12800, ASR50_15345.
(3) L-Aspartate 4-semialdehyde <=> L-Homoserine. L-Homoserine + NAD+ <=> L-Aspartate 4-semialdehyde + NADH + H+ (R01773, EC 1.1.1.3). Catalysed by homoserine dehydrogenase: ASR50_24240. Alternatively: L-Homoserine + NADP+ <=> L-Aspartate 4-semialdehyde + NADPH + H+ (R01775, EC 1.1.1.3). Catalysed by homoserine dehydrogenase: ASR50_24240.
(4) L-Homoserine => O-Phospho-L-homoserine. ATP + L-Homoserine <=> ADP + O-Phospho-L-homoserine (R01771, EC 2.7.1.39). Catalysed by homoserine kinase: ASR50_24250.
(5) O-Phospho-L-homoserine => L-Threonine. O-Phospho-L-homoserine + H2O <=> L-Threonine + Orthophosphate (R01466, EC 4.2.3.1). Catalysed by threonine synthase: ASR50_18515, ASR50_24245.

[Reaction sequence 2]
(1) L-Aspartate => 4-Phospho-L-aspartate. Reaction R00480 (ASR50_15350), as in step 1 of reaction sequence 1.
(2) 4-Phospho-L-aspartate => L-Aspartate 4-semialdehyde. Reaction R02291 (ASR50_12800, ASR50_15345), as in step 2 of reaction sequence 1.
(3) L-Aspartate 4-semialdehyde => L-2,4-Diaminobutanoate. L-Glutamate + L-Aspartate 4-semialdehyde <=> 2-Oxoglutarate + L-2,4-Diaminobutanoate (R06977, EC 2.6.1.76). Catalysed by diaminobutyrate-2-oxoglutarate transaminase: ASR50_09075.
(4) L-2,4-Diaminobutanoate => N(gamma)-Acetyldiaminobutyrate. L-2,4-Diaminobutanoate + Acetyl-CoA <=> N(gamma)-Acetyldiaminobutyrate + CoA (R06978, EC 2.3.1.178). Catalysed by L-2,4-diaminobutyric acid acetyltransferase: ASR50_09070.
(5) N(gamma)-Acetyldiaminobutyrate => Ectoine. N(gamma)-Acetyldiaminobutyrate <=> H2O + Ectoine (R06979, EC 4.2.1.108). Catalysed by L-ectoine synthase: ectC (ASR50_09080).

[Reaction sequence 3]
(1) 3-Phospho-D-glycerate <=> 3-Phosphonooxypyruvate. 3-Phospho-D-glycerate + NAD+ <=> 3-Phosphonooxypyruvate + NADH + H+ (R01513, EC 1.1.1.95). Catalysed by D-3-phosphoglycerate dehydrogenase / 2-oxoglutarate reductase: ASR50_24980.
(2) 3-Phosphonooxypyruvate <=> O-Phospho-L-serine. O-Phospho-L-serine + 2-Oxoglutarate <=> 3-Phosphonooxypyruvate + L-Glutamate (R04173, EC 2.6.1.52). Catalysed by phosphoserine aminotransferase: ASR50_18820.
(3) O-Phospho-L-serine => L-Serine. O-Phospho-L-serine + H2O <=> L-Serine + Orthophosphate (R00582, EC 3.1.3.3). Catalysed by phosphoserine phosphatase: ASR50_08755.

[Reaction sequence 4]
(1) Glycine + Lipoylprotein <=> [Protein]-S8-aminomethyldihydrolipoyllysine + CO2 (R03425, EC 1.4.4.2). Catalysed by glycine cleavage system P protein (glycine dehydrogenase): ASR50_06485.
(2) [Protein]-S8-aminomethyldihydrolipoyllysine + Tetrahydrofolate <=> Dihydrolipoylprotein + 5,10-Methylenetetrahydrofolate + Ammonia (R04125, EC 2.1.2.10). Catalysed by glycine cleavage system T protein (aminomethyltransferase): ASR50_24770.
(3) Dihydrolipoylprotein => Lipoylprotein. Dihydrolipoylprotein + NAD+ <=> Lipoylprotein + NADH + H+ (R03815, EC 1.8.1.4). Catalysed by dihydrolipoyl dehydrogenase: ASR50_10625.
(4) From the substrate of step 2: Glycine + Tetrahydrofolate => Ammonia + 5,10-Methylenetetrahydrofolate. Glycine + Tetrahydrofolate + NAD+ <=> 5,10-Methylenetetrahydrofolate + Ammonia + CO2 + NADH + H+ (R01221, EC 1.4.1.27). Catalysed by glycine cleavage system P protein (glycine dehydrogenase): ASR50_06485; dihydrolipoyl dehydrogenase: ASR50_10625; glycine cleavage system T protein (aminomethyltransferase): ASR50_24770; glycine cleavage system H protein: ASR50_24765.

[Reaction sequence 5]
(1) L-Serine + L-Homocysteine => L-Cystathionine. L-Serine + L-Homocysteine <=> L-Cystathionine + H2O (R01290, EC 4.2.1.22). Catalysed by cystathionine beta-synthase: ASR50_19900.
(2) L-Cystathionine <=> L-Cysteine. L-Cystathionine + H2O <=> L-Cysteine + Ammonia + 2-Oxobutanoate (R01001, EC 4.4.1.1). Catalysed by cystathionine gamma-lyase: ASR50_16985.

[Further reactions]
- Glycine <=> L-Serine. 5,10-Methylenetetrahydrofolate + Glycine + H2O <=> Tetrahydrofolate + L-Serine (R00945, EC 2.1.2.1). Catalysed by glycine hydroxymethyltransferase: ASR50_22135, ASR50_24290, ASR50_24760.
- L-Serine => Pyruvate. L-Serine <=> Pyruvate + Ammonia (R00220, EC 4.3.1.17, 4.3.1.19). Catalysed by L-serine dehydratase: ASR50_24755; threonine dehydratase: ASR50_04420, ASR50_22675.
- Betaine aldehyde => Betaine. Betaine aldehyde + NAD+ + H2O <=> Betaine + NADH + 2 H+ (R02565, EC 1.2.1.8). Catalysed by betaine-aldehyde dehydrogenase: ASR50_05240, ASR50_22080, ASR50_25565, ASR50_25600, ASR50_29870.
- Betaine aldehyde => Betaine. Betaine aldehyde + NADP+ + H2O <=> Betaine + NADPH + 2 H+ (R02566, EC 1.2.1.8). Catalysed by betaine-aldehyde dehydrogenase: ASR50_05240, ASR50_22080, ASR50_25565, ASR50_25600, ASR50_29870.
- Ectoine => 5-Hydroxyectoine. Ectoine + 2-Oxoglutarate + Oxygen <=> 5-Hydroxyectoine + Succinate + CO2 (R08050, EC 1.14.11.55). Catalysed by ectoine hydroxylase: ASR50_09085.
- L-Threonine <=> Glycine. L-Threonine <=> Glycine + Acetaldehyde (R00751, EC 4.1.2.48). Catalysed by threonine aldolase: ASR50_05445.
- Glycine => Glyoxylate. Glycine + H2O + Oxygen <=> Glyoxylate + Ammonia + Hydrogen peroxide (R00366, EC 1.4.3.3). Catalysed by D-amino-acid oxidase: ASR50_30365.
- Glycine <=> L-2-Amino-3-oxobutanoic acid. Acetyl-CoA + Glycine <=> CoA + L-2-Amino-3-oxobutanoic acid (R00371, EC 2.3.1.29). Catalysed by glycine C-acetyltransferase: ASR50_30605.
- Glycine <=> L-Allothreonine. L-Allothreonine <=> Glycine + Acetaldehyde (R06171, EC 4.1.2.48). Catalysed by threonine aldolase: ASR50_05445.
- L-Threonine => 2-Oxobutanoate. L-Threonine <=> 2-Oxobutanoate + Ammonia (R00996, EC 4.3.1.19). Catalysed by threonine dehydratase: ASR50_04420, ASR50_22675.
- L-Threonine => L-2-Amino-3-oxobutanoic acid. L-Threonine + NAD+ <=> L-2-Amino-3-oxobutanoic acid + NADH + H+ (R01465, EC 1.1.1.103). Catalysed by threonine 3-dehydrogenase: tdh (ASR50_30600).
- L-Serine => L-Cysteine. L-Serine + Hydrogen sulfide <=> L-Cysteine + H2O (R00891, EC 4.2.1.22). Catalysed by cystathionine beta-synthase: ASR50_19900.
- L-Serine => Phosphatidylserine. CDP-diacylglycerol + L-Serine <=> CMP + Phosphatidylserine (R01800, EC 2.7.8.8). Catalysed by CDP-diacylglycerol---serine O-phosphatidyltransferase: ASR50_29010.
- L-Serine => L-Tryptophan. L-Serine + Indoleglycerol phosphate <=> L-Tryptophan + D-Glyceraldehyde 3-phosphate + H2O (R02722, EC 4.2.1.20). Catalysed by tryptophan synthase alpha chain: ASR50_09935; tryptophan synthase beta chain: ASR50_09940.
- D-Glycerate => 2-Phospho-D-glycerate. D-Glycerate + ATP <=> 2-Phospho-D-glycerate + ADP (R08572, EC 2.7.1.165). Catalysed by glycerate 2-kinase: ASR50_29005.
- 2-Phospho-D-glycerate <=> 3-Phospho-D-glycerate (R01518, EC 5.4.2.11). Catalysed by 2,3-bisphosphoglycerate-dependent phosphoglycerate mutase: ASR50_18320.

[Compounds on the reference map, across all species]
CO2; Ammonia; Pyruvate; Glycine; Glyoxylate; L-Aspartate; L-Serine; L-Tryptophan; L-Cysteine; Tetrahydrofolate; 2-Oxobutanoate; Choline; 5,10-Methylenetetrahydrofolate; Hydroxypyruvate; L-Threonine; 3-Phospho-D-glycerate; Sarcosine; D-Glycerate; L-Homoserine; Creatine; 5-Aminolevulinate; L-Aspartate 4-semialdehyde; Methylglyoxal; Betaine aldehyde; Guanidinoacetate; 2-Phospho-D-glycerate; Betaine; D-Serine; 1,3-Diaminopropane; O-Phospho-L-serine; N,N-Dimethylglycine; O-Phospho-L-homoserine; [Protein]-S8-aminomethyldihydrolipoyllysine; Aminoacetone; Lipoylprotein; L-Cystathionine; Phosphatidylserine; Dihydrolipoylprotein; 4-Phospho-L-aspartate; (R)-1-Aminopropan-2-ol; 3-Phosphonooxypyruvate; L-2,4-Diaminobutanoate; L-2-Amino-3-oxobutanoic acid; L-Allothreonine; Ectoine; N(gamma)-Acetyldiaminobutyrate; 5-Hydroxyectoine; N(alpha)-Acetyl-L-2,4-diaminobutyrate; (2S,3S)-2-Acetamido-3-hydroxy-4-aminobutyrate; 4-Amino-L-allothreonine

Name of this pathway: Glycine, serine and threonine metabolism - Streptomyces sp. 4F
KEGG pathway strf00260
Class: Metabolism > Amino acid metabolism

Serine is derived from 3-phospho-D-glycerate, an intermediate of glycolysis, and glycine is derived from serine. Threonine is an essential amino acid, which animals cannot synthesize. In bacteria and plants, threonine is derived from aspartate.

[Modules complete in this genome]
- Serine biosynthesis, glycerate-3P => serine (M00020)
- Ectoine biosynthesis, aspartate => ectoine (M00033)
- Cysteine biosynthesis, homocysteine + serine => cysteine (M00338)
- Threonine biosynthesis, aspartate => homoserine => threonine (M00018)
- Glycine cleavage system (M00621)

[Related pathways]
- Glycolysis / Gluconeogenesis; Citrate cycle (TCA cycle); Purine metabolism; Alanine, aspartate and glutamate metabolism; Cysteine and methionine metabolism; Valine, leucine and isoleucine biosynthesis; Lysine biosynthesis; Arginine and proline metabolism; Cyanoamino acid metabolism; D-Amino acid metabolism; Glycerophospholipid metabolism; Sphingolipid metabolism; Pyruvate metabolism; Glyoxylate and dicarboxylate metabolism; Propanoate metabolism; Methane metabolism; Porphyrin metabolism; Sulfur metabolism
